AGORA2 Klebsiella pneumoniae PR04: Beta-alanine metabolism
Organism: Klebsiella pneumoniae PR04
8 reactions and 27 genes.
Reactions are grouped by the subsystem they have in other AGORA2 strains.

1. Aminobutyraldehyde Dehydrogenase, EC 1.2.1.-, 1.2.1.19, 1.2.1.3
   4-Aminobutanal + H2O + NAD+ => 4-Aminobutanoate + 2 H+ + NADH  (cytoplasm)
   Genes: G421_RS20595 or WP_038807763.1 or WP_038808289.1 or WP_002915818.1 or WP_038807963.1 or G421_RS12840 or WP_038807984.1 or G421_RS13385 or WP_032411418.1 or WP_004174747.1 or G421_RS25615 or G421_RS25645 or WP_023158325.1 or G421_RS21755 or G421_RS23180 or WP_002913227.1 or WP_002920570.1 or G421_RS18670
   Rhea 19108; KEGG R02549; MetaNetX MNXR95191

2. 4-Aminobutyraldehyde:nad[c]+ oxidoreductase, EC 1.2.1.3
   4-Aminobutanal + H2O + NADP+ <=> 4-Aminobutanoate + 2 H+ + NADPH  (cytoplasm)
   Genes: G421_RS20595 or WP_038808289.1 or WP_038807763.1 or WP_002915818.1 or WP_038807963.1 or G421_RS12840 or G421_RS13385 or WP_032411418.1 or WP_038807984.1 or WP_004174747.1
   MetaNetX MNXR14923

3. Aspartate 1-Decarboxylase, EC 4.1.1.11, 4.1.1.15
   L-aspartate + H+ => beta-alanine + CO2  (cytoplasm)
   Genes: 1279040.3.1137.peg
   Rhea 19500; KEGG R00489; MetaNetX MNXR96077

4. beta-Alanyl-N(pai)-methyl-L-histidine hydrolase
   Anserine + H2O <=> 3-Methylhistidine + beta-alanine  (cytoplasm)
   Genes: WP_004152060.1

5. N-(D-1-carboxyethyl)-beta-alanine:NAD+ oxidoreductase(beta-alanine-forming)
   beta-Alanopine + H2O + NAD+ <=> beta-alanine + H+ + NADH + Pyruvate  (cytoplasm)
   Genes: G421_RS05320 or G421_RS18120 or WP_002888320.1

6. N-Acetyl-beta-alanine amidohydrolase
   H2O + N-Acetyl-beta-alanine <=> Acetate + beta-alanine  (cytoplasm)
   Genes: WP_002894747.1 or G421_RS14840

7. beta-Alanyl-CoA cmmonia-lyase
   beta-Alanyl-CoA <=> H+ + Ammonium + acryloyl-CoA(4-)  (cytoplasm)
   Genes: WP_004146283.1 or G421_RS17980

8. Beta-Aminopropion Aldehyde:NAD+ Oxidoreductase
   beta-Aminopropion aldehyde + H2O + NAD+ => beta-alanine + 2 H+ + NADH  (cytoplasm)
   Genes: G421_RS20595 or WP_038807763.1 or WP_038808289.1 or WP_002915818.1 or WP_038807963.1 or G421_RS12840 or WP_038807984.1 or WP_032411418.1 or G421_RS13385 or WP_004174747.1 or G421_RS18670
   MetaNetX MNXR95891